One subsystem of 45979.5 (emmamglass/ProbioticsAndWomensHealth), a genome-scale metabolic model of Nocardia pseudobrasiliensis: 24 reactions and 65 genes.
The model file names no subsystems; reactions are grouped by the subsystem or pathway that their identifiers have in BiGG, VMH, KEGG or MetaCyc, so a group may be only a fragment of its pathway.
Identifiers like nsr:NS506_03094 are KEGG genes, often of other species, which seem to stand in for this genome's matching genes.

reaction | equation | compartment | EC | gene rule | PMID
L-Alanine:NAD+ oxidoreductase (deaminating) | H2O + NAD + L-Alanine <=> NADH + NH3 + Pyruvate + H+ | cytosol | 1.4.1.1 | nsr:NS506_03094 or ntp:CRH09_31885 | -
Alanine--Glyoxylate Aminotransferase | L-Alanine + Glyoxalate <=> Pyruvate + Glycine | cytosol | 2.6.1.44 | nbr:O3I_010440 | -
ALT | 2-Oxoglutarate + L-Alanine <=> Pyruvate + L-Glutamate | cytosol | 2.6.1.2 | nod:FOH10_05760 or ntp:CRH09_38170 | -
GLUDC | L-Glutamate + H+ => GABA + CO2 | cytosol | 4.1.1.15 | nfa:NFA_35400 | -
Gaba Transaminase | 2-Oxoglutarate + GABA <=> L-Glutamate + 4-Oxobutanoate | cytosol | 2.6.1.19 | ntp:CRH09_25835 | -
Glutamate-Ammonia Ligase | ATP + NH3 + L-Glutamate => ADP + Phosphate + L-Glutamine + H+ | cytosol | 6.3.1.2 | dsl:Dacsa_3560 or ntp:CRH09_20405 or ntp:CRH09_17265 or nah:F5544_11785 or nah:F5544_14780 or ntp:CRH09_12160 | -
GLUN | L-Glutamine + H2O => NH3 + L-Glutamate | cytosol | 3.5.1.2, 3.5.1.38, 6.3.5.4 | brc:BCCGELA001_16365 or haxi:HAALTHF_04080n or nno:NONO_c45200 or ntp:CRH09_14900 or ntp:CRH09_22470 or fsy:FsymDg_3316 | -
Glucosamine--Fructose-6-Phosphate Aminotransferase (Isomerizing) | L-Glutamine + D-fructose-6-phosphate <=> D-Glucosamine phosphate + L-Glutamate | cytosol | 2.6.1.16 | nbr:O3I_018765 or cceu:CBR64_06755 or ntp:CRH09_05865 or red:roselon_00100 or wpp:DEJ70_04665 | -
GOGAT | NADP + 2 L-Glutamate <=> NADPH + 2-Oxoglutarate + L-Glutamine + H+ | cytosol | 1.4.1.13 | fpe:Ferpe_2010 or thy:A3L12_01225 or ntp:CRH09_00320 or rmb:K529_013785 or pmos:O165_021215 or ntp:CRH09_00325 | -
Glutamate Dehydrogenase 2 | H2O + NADP + L-Glutamate <=> NADPH + NH3 + 2-Oxoglutarate + H+ | cytosol | 1.4.1.3, 1.4.1.4 | fpe:Ferpe_2010 or thy:A3L12_01225 or ntp:CRH09_00320 or rmb:K529_013785 or pmos:O165_021215 or ntp:CRH09_00325 | -
2-Oxoglutaramate amidohydrolase | 2-Oxoglutaramate + H2O <=> NH3 + 2-Oxoglutarate | cytosol | 3.5.1.-, 3.5.1.111, 3.5.1.3 | hgn:E6W36_08880 or pbv:AR543_16235 | -
L-Glutamate:NAD+ oxidoreductase (deaminating) | H2O + NAD + L-Glutamate <=> NADH + NH3 + 2-Oxoglutarate + H+ | cytosol | 1.4.1.2, 1.4.1.3, 1.4.1.4 | ntp:CRH09_09735 | -
2-oxoglutarate-glutamate aminotransferase | 2-Oxoglutarate + L-Aspartate <=> L-Glutamate + Oxaloacetate | cytosol | 2.6.1.1 | thep:DYI95_001560 | -
(S)-1-Pyrroline-5-Carboxylate:Nadp+ Oxidoreductase | 2 H2O + NADP + 1-Pyrroline-5-carboxylate <=> NADPH + L-Glutamate + H+ | cytosol | 1.5.1.12 | ntp:CRH09_12740 or ntp:CRH09_33470 or tim:GMBLW1_00390 or sfu:Sfum_0833 | -
1-Pyrroline-5-Carboxylate Dehydrogenase | 2 H2O + NAD + 1-Pyrroline-5-carboxylate <=> NADH + L-Glutamate + H+ | cytosol | 1.5.1.12 | ntp:CRH09_12740 or ntp:CRH09_33470 or tim:GMBLW1_00390 or sfu:Sfum_0833 | -
2-Oxosuccinamate amidohydrolase | 2-Oxosuccinamate + H2O <=> NH3 + Oxaloacetate | cytosol | 3.5.1.-, 3.5.1.3 | hgn:E6W36_08880 or pbv:AR543_16235 | -
AS | H2O + ATP + L-Aspartate + L-Glutamine => PPi + AMP + L-Glutamate + 2 H+ + L-Asparagine | cytosol | 6.3.5.4 | noz:DMB37_35855 or ntp:CRH09_12375 | -
ASNN | H2O + L-Asparagine => NH3 + L-Aspartate | cytosol | 3.5.1.1, 3.5.1.38 | slau:SLA_1544 or cmp:Cha6605_5076 | -
L-ASPARTATE-OXIDASE-RXN | H2O + O2 + L-Aspartate => NH3 + H2O2 + Oxaloacetate | cytosol | 1.4.3.16, 1.4.3.2 | nno:NONO_c64090 or ntp:CRH09_13105 | -
L-Aspartate ammonia-lyase | L-Aspartate <=> NH3 + Fumarate | cytosol | 3.5.1.38, 4.3.1.1 | nev:NTE_00759 or ial:IALB_2646 or rha:RHA1_ro02944 | -
2-(Nomega-L-arginino)succinate arginine-lyase (fumarate-forming) | L-Argininosuccinate <=> L-Arginine + Fumarate | cytosol | 4.3.2.1 | sxi:SXIM_52650 or ntp:CRH09_13755 or cbol:CGC65_22565 | -
ARGSS | ATP + L-Aspartate + Citrulline => PPi + AMP + 2 H+ + L-Argininosuccinate | cytosol | 6.3.4.5 | nno:NONO_c25520 | -
Succinate-Semialdehyde Dehydrogenase (Nad(P)+) | 4-Oxobutanoate + H2O + NADP <=> NADPH + Succinate + 2 H+ | cytosol | 1.2.1.16, 1.2.1.79 | halp:DOS48_07970 or ntp:CRH09_02460 or mtem:GCE86_20185 or ntp:CRH09_25830 or epe:CI789_20865 or ntp:CRH09_16880 or nno:NONO_c68060 or nbg:DV706_05670 or micb:MicB006_4131 or txi:TH3_13330 or ntp:CRH09_32495 or nah:F5544_04785 or ntp:CRH09_26930 or nno:NONO_c38450 | -
Succinate-semialdehyde dehydrogenase | H2O + NAD + 4-Oxobutanoate <=> NADH + Succinate + 2 H+ | cytosol | 1.2.1.16, 1.2.1.24 | halp:DOS48_07970 or ntp:CRH09_02460 or mtem:GCE86_20185 or ntp:CRH09_25830 or epe:CI789_20865 or ntp:CRH09_16880 or nno:NONO_c68060 or nbg:DV706_05670 or micb:MicB006_4131 or txi:TH3_13330 or ntp:CRH09_32495 or nah:F5544_04785 or ntp:CRH09_26930 or nno:NONO_c38450 | -

Subsystem: Alanine, aspartate and glutamate metabolism